A KEGG organism pathway
Organism: Zonotrichia leucophrys gambelii (white-crowned sparrow) (Eukaryotes > Animals > Birds > Passeriformes)
Projected from a reference pathway through KEGG orthologs, so not all of it need apply to this organism.
Only part of this genome's gene assignments is listed here.

Reaction sequence 1:
1. Oxaloacetate + Acetyl-CoA => Citrate. Citrate + CoA <=> Acetyl-CoA + H2O + Oxaloacetate (R00351, EC 2.3.3.1). Catalysed by citrate synthase: CS (135459239).
2. Citrate => Isocitrate. Citrate <=> cis-Aconitate + H2O (R01325, EC 4.2.1.3). Catalysed by aconitate hydratase: ACO2 (135442477), ACO1 (135459897). Then: Isocitrate <=> cis-Aconitate + H2O (R01900, EC 4.2.1.3). Catalysed by aconitate hydratase: ACO2, ACO1. Alternatively: Citrate <=> Isocitrate (R01324, EC 4.2.1.3). Catalysed by aconitate hydratase: ACO2, ACO1.
3. Isocitrate => 2-Oxoglutarate. Isocitrate + NADP+ <=> Oxalosuccinate + NADPH + H+ (R01899, EC 1.1.1.42). Catalysed by isocitrate dehydrogenase: IDH1 (135450159), IDH2 (135452242). Then: Oxalosuccinate <=> 2-Oxoglutarate + CO2 (R00268, EC 1.1.1.42). Catalysed by isocitrate dehydrogenase: IDH1, IDH2. Alternatively: Isocitrate + NADP+ <=> 2-Oxoglutarate + CO2 + NADPH + H+ (R00267, EC 1.1.1.42). Catalysed by isocitrate dehydrogenase: IDH1, IDH2. Alternatively: Isocitrate + NAD+ <=> 2-Oxoglutarate + CO2 + NADH + H+ (R00709, EC 1.1.1.41). Catalysed by isocitrate dehydrogenase (NAD+): 135442122, IDH3A (135452067).

Further reactions:
- 3-Methyl-2-oxobutanoic acid <=> L-Valine. L-Valine + 2-Oxoglutarate <=> 3-Methyl-2-oxobutanoic acid + L-Glutamate (R01214, EC 2.6.1.42). Catalysed by branched-chain amino acid aminotransferase: BCAT1 (135458980), BCAT2 (135460834).
- (S)-3-Methyl-2-oxopentanoic acid <=> L-Isoleucine. L-Isoleucine + 2-Oxoglutarate <=> (S)-3-Methyl-2-oxopentanoic acid + L-Glutamate (R02199, EC 2.6.1.42). Catalysed by branched-chain amino acid aminotransferase: BCAT1, BCAT2.
- N-Acetylornithine => L-Ornithine. N-Acetylornithine + H2O <=> Acetate + L-Ornithine (R00669, EC 3.5.1.14). Catalysed by aminoacylase: ACY1 (135453130).
- 2-Oxoglutarate <=> L-Glutamate. L-Alanine + 2-Oxoglutarate <=> Pyruvate + L-Glutamate (R00258, EC 2.6.1.2). Catalysed by alanine transaminase: GPT2 (135452908), GPT (135461177).
- Links 2-Oxoglutarate + L-Phenylalanine and L-Glutamate + Phenylpyruvate. L-Phenylalanine + 2-Oxoglutarate <=> Phenylpyruvate + L-Glutamate (R00694, EC 2.6.1.1). Catalysed by aspartate aminotransferase, cytoplasmic: GOT1 (135449415); aspartate aminotransferase, mitochondrial: GOT2 (135452748).
- Links 2-Oxoglutarate + L-Tyrosine and L-Glutamate + 3-(4-Hydroxyphenyl)pyruvate. L-Tyrosine + 2-Oxoglutarate <=> 3-(4-Hydroxyphenyl)pyruvate + L-Glutamate (R00734, EC 2.6.1.1). Catalysed by aspartate aminotransferase, cytoplasmic: GOT1; aspartate aminotransferase, mitochondrial: GOT2.
- 2-Oxoglutarate => Succinyl-CoA. 2-Oxoglutarate + CoA + NAD+ <=> Succinyl-CoA + CO2 + NADH + H+ (R08549, EC 1.2.1.105). Catalysed by 2-oxoglutarate dehydrogenase E1 component: OGDHL (135449332), OGDH (135456827); dihydrolipoyl dehydrogenase: DLD (135442714); 2-oxoglutarate dehydrogenase E2 component (dihydrolipoamide succinyltransferase): DLST (135448410).
- 2-Oxoadipate => Glutaryl-CoA. 2-Oxoadipate + CoA + NAD+ <=> Glutaryl-CoA + CO2 + NADH + H+ (R01933, EC 1.2.1.-). Catalysed by dihydrolipoyl dehydrogenase: DLD; 2-oxoglutarate dehydrogenase E2 component (dihydrolipoamide succinyltransferase): DLST; 2-oxoadipate dehydrogenase E1 component: DHTKD1 (135442801).
- 2-Oxoadipate <=> L-2-Aminoadipate. L-2-Aminoadipate + 2-Oxoglutarate <=> 2-Oxoadipate + L-Glutamate (R01939, EC 2.6.1.39). Catalysed by kynurenine/2-aminoadipate aminotransferase: AADAT (135446613).
- Pyruvate => Acetyl-CoA. Pyruvate + CoA + NAD+ <=> Acetyl-CoA + CO2 + NADH + H+ (R00209, EC 1.2.1.104). Catalysed by pyruvate dehydrogenase E1 component subunit alpha: PDHA1 (135445326); pyruvate dehydrogenase E1 component subunit beta: PDHB (135453440); dihydrolipoyl dehydrogenase: DLD; pyruvate dehydrogenase E2 component (dihydrolipoyllysine-residue acetyltransferase): DLAT (135457435).
- 3-Methyl-2-oxobutanoic acid => 2-Methylpropanoyl-CoA. 3-Methyl-2-oxobutanoic acid + CoA + NAD+ <=> 2-Methylpropanoyl-CoA + CO2 + NADH + H+ (R01210, EC 1.2.1.25). Catalysed by 2-oxoisovalerate dehydrogenase E1 component subunit alpha: BCKDHA (135461195); 2-oxoisovalerate dehydrogenase E1 component subunit beta: BCKDHB (135445263); dihydrolipoyl dehydrogenase: DLD; 2-oxoisovalerate dehydrogenase E2 component (dihydrolipoyl transacylase): DBT (135450872).
- 2-Oxobutanoate <=> (S)-2-Aminobutanoate. (S)-2-Aminobutanoate + 2-Oxoglutarate <=> 2-Oxobutanoate + L-Glutamate (R10991, EC 2.6.1.42). Catalysed by branched-chain amino acid aminotransferase: BCAT1, BCAT2.
- 2-Oxobutanoate <=> (S)-2-Aminobutanoate. L-Alanine + 2-Oxobutanoate <=> Pyruvate + (S)-2-Aminobutanoate (R10992, EC 2.6.1.44). Catalysed by alanine-glyoxylate transaminase / (R)-3-amino-2-methylpropionate-pyruvate transaminase: AGXT2 (135459808).
- (S)-3-Methyl-2-oxopentanoic acid => (S)-2-Methylbutanoyl-CoA. (S)-3-Methyl-2-oxopentanoic acid + CoA + NAD+ <=> (S)-2-Methylbutanoyl-CoA + CO2 + NADH + H+ (R03171, EC 1.2.1.25). Catalysed by 2-oxoisovalerate dehydrogenase E1 component subunit alpha: BCKDHA; 2-oxoisovalerate dehydrogenase E1 component subunit beta: BCKDHB; dihydrolipoyl dehydrogenase: DLD; 2-oxoisovalerate dehydrogenase E2 component (dihydrolipoyl transacylase): DBT.
- Oxaloacetate <=> L-Aspartate. L-Aspartate + 2-Oxoglutarate <=> Oxaloacetate + L-Glutamate (R00355, EC 2.6.1.1). Catalysed by aspartate aminotransferase, cytoplasmic: GOT1; aspartate aminotransferase, mitochondrial: GOT2.
- 4-Methyl-2-oxopentanoate <=> L-Leucine. L-Leucine + 2-Oxoglutarate <=> 4-Methyl-2-oxopentanoate + L-Glutamate (R01090, EC 2.6.1.42). Catalysed by branched-chain amino acid aminotransferase: BCAT1, BCAT2.
- 4-Methyl-2-oxopentanoate => 3-Methylbutanoyl-CoA. 4-Methyl-2-oxopentanoate + CoA + NAD+ <=> 3-Methylbutanoyl-CoA + CO2 + NADH + H+ (R01651, EC 1.2.1.25). Catalysed by 2-oxoisovalerate dehydrogenase E1 component subunit alpha: BCKDHA; 2-oxoisovalerate dehydrogenase E1 component subunit beta: BCKDHB; dihydrolipoyl dehydrogenase: DLD; 2-oxoisovalerate dehydrogenase E2 component (dihydrolipoyl transacylase): DBT.
- L-Alanine <=> Pyruvate. L-Alanine + Glyoxylate <=> Pyruvate + Glycine (R00369, EC 2.6.1.44). Catalysed by alanine-glyoxylate transaminase / (R)-3-amino-2-methylpropionate-pyruvate transaminase: AGXT2; alanine-glyoxylate transaminase / serine-glyoxylate transaminase / serine-pyruvate transaminase: AGXT (135451978).
- Links 2-Oxo-5-methylthiopentanoic acid and Homomethionine. 2-Oxo-5-methylthiopentanoic acid + L-Amino acid <=> Homomethionine + 2-Oxo acid (R08622, EC 2.6.1.-). Catalysed by branched-chain amino acid aminotransferase: BCAT1, BCAT2.
- Links 2-Oxo-6-methylthiohexanoic acid and Dihomomethionine. 2-Oxo-6-methylthiohexanoic acid + L-Amino acid <=> Dihomomethionine + 2-Oxo acid (R08626, EC 2.6.1.-). Catalysed by branched-chain amino acid aminotransferase: BCAT1, BCAT2.

This pathway is 2-Oxocarboxylic acid metabolism - Zonotrichia leucophrys gambelii (white-crowned sparrow).
KEGG pathway zle01210
Class: Pathway map

Modules complete in this genome:
- Lysine degradation, lysine => saccharopine => acetoacetyl-CoA (M00032)
- Citrate cycle, first carbon oxidation, oxaloacetate => 2-oxoglutarate (M00010)
- Citrate cycle, second carbon oxidation, 2-oxoglutarate => oxaloacetate (M00011)
- Pyruvate oxidation, pyruvate => acetyl-CoA (M00307)
